lane122s000527_megahit (franciscozorrilla/soil_auxo): genome-scale metabolic model of an organism or community that the file does not name
File lane122s000527_megahit.xml in the GitHub repository franciscozorrilla/soil_auxo.
Description: This model was built with CarveMe version 1.5.1

The model has 1611 reactions, 1143 metabolites and 660 genes. Metabolites by compartment: cytosol 726, periplasm 225, extracellular space 192.
The model file names no subsystems; reactions are grouped by the subsystem or pathway that their identifiers have in BiGG, VMH, KEGG or MetaCyc, so a group may be only a fragment of its pathway.

Subsystems (reactions, genes):
- Exchange and demand reactions: 186, 0
- Transport, Inner Membrane: 167, 72
- Glycerophospholipid metabolism: 121, 12
- Alternate Carbon Metabolism: 100, 67
- Cofactor and Prosthetic Group Biosynthesis: 100, 76
- Nucleotide Salvage Pathway: 95, 56
- Transport, Outer Membrane Porin: 93, 3
- Transport: 85, 38
- Membrane Lipid Metabolism: 55, 20
- Cell Envelope Biosynthesis: 46, 25
- Inorganic Ion Transport and Metabolism: 41, 35
- Arginine and proline metabolism: 32, 25
- Murein Recycling: 31, 18
- Transport, Outer Membrane: 28, 16
- Transport, extracellular: 24, 9
- Purine and Pyrimidine Biosynthesis: 21, 16
- Valine, leucine, and isoleucine metabolism: 18, 12
- Glycolysis / Gluconeogenesis: 17, 22
- Tyrosine, Tryptophan, and Phenylalanine Metabolism: 17, 14
- Threonine and Lysine Metabolism: 16, 20
- Methionine Metabolism: 15, 12
- Cysteine Metabolism: 13, 13
- Amino acids and related molecules: 13, 5
- Histidine metabolism: 13, 13
- Lipids: 12, 11
- Oxidative Phosphorylation: 12, 24
- Murein Biosynthesis: 11, 8
- Glycine and Serine Metabolism: 9, 10
- Pyruvate metabolism: 9, 7
- Citric Acid Cycle: 9, 9
- Valine, leucine and isoleucine degradation: 9, 9
- Pentose phosphate pathway: 9, 9
- Nitrogen metabolism: 8, 5
- Reactions with no subsystem: 7, 6
- Alanine and Aspartate Metabolism: 7, 10
- Carbohydrates and related molecules: 7, 8
- Anaplerotic Reactions: 7, 7
- Amino Acid Metabolism: 6, 1
- Nucleotide Metabolism: 6, 4
- Folate Metabolism: 6, 8
- Lysine metabolism: 6, 4
- Fatty Acid Metabolism: 5, 0
- Vitamins and Cofactor Biosynthesis: 5, 2
- 4 hydroxyphenylacetate catabolism: 4, 1
- Fatty Acid Degradation: 4, 2
- Butanoate metabolism: 4, 2
- Methylglyoxal Metabolism: 4, 4
- Aromatic Compound degradation: 4, 1
- Fatty acid synthesis: 4, 9
- Starch and sucrose metabolism: 3, 3
- Energy Metabolism: 3, 3
- Galactose metabolism: 3, 2
- Glutamate metabolism: 3, 4
- Glyoxylate Metabolism: 3, 2
- Central Metabolism: 3, 6
- Mannan Metabolism: 3, 1
- Nucleotides and nucleic acids: 2, 1
- Transport of unknown mechanism: 2, 0
- ROS Detoxification: 2, 2
- Glycine, serine and threonine metabolism: 2, 4
- Secondary transporters: 2, 0
- Glyoxylate and dicarboxylate metabolism: 2, 1
- Purine metabolism: 2, 0
- Inositol Metabolism: 2, 3
- Glucan Metabolism: 2, 2
- Glutathione metabolism: 2, 1
- Tyrosine metabolism: 2, 1
- Transport, solvent extrusion: 2, 0
- NAD Metabolism: 2, 2
- Biomass and maintenance functions: 2, 2
- PHAs Metabolism: 2, 0
- Xylan Metabolism: 2, 2
- Ubiquinone and other terpenoid-quinone biosynthesis: 1, 0
- Urea cycle and metabolism of amino groups: 1, 0
- Cofactor and Prosthetic Group Biosynthesis, Thiamine Metabolism: 1, 0
- Nucleotides: 1, 1
- Purine metabolism (De novo): 1, 1
- Glycerolipid metabolism: 1, 1
- Cofactor and Prosthetic Group Biosynthesis, Pantothenate and CoA Biosynthesis: 1, 0
- ATP-driven transport: 1, 1
- arsenate detoxification II: 1, 1
- Cellulose Metabolism: 1, 1
- Pyrimidine metabolism: 1, 1
- Alternate Carbon and Nitrogen source, D Amino acids Metabolism: 1, 0
- Fructose and mannose metabolism: 1, 1
- Methane metabolism: 1, 1
- Iron uptake and metabolism: 1, 0
- Glycolysis: 1, 0
- Calvin cycle/Pentose phosphate pathway: 1, 1
- Carbohydrate Metabolism: 1, 1
- Phenylacetyl-CoA pathway: 1, 1
- Terpenoid backbone biosynthesis: 1, 1
- Citrate cycle (TCA cycle): 1, 1
- Fatty acid elongation: 1, 5
- Laminarine Metabolism: 1, 2
- Alternate Carbon: 1, 0
- Inositol phosphate metabolism: 1, 0
- Channel-type facilitator: 1, 1
- NO3 transport: 1, 0
- Aromatic Acid Breakdown: 1, 1
- Vitamin B6 metabolism: 1, 0
- Translation: 1, 1
- Raffinose Metabolism: 1, 1
- Alternate Carbon source: 1, 1
- MAL transport: 1, 0
- Cofactor and Prosthetic Group Metabolism: 1, 5
- Tryptophan metabolism: 1, 2
- Amino sugar and nucleotide sugar metabolism: 1, 0
- Coenzymes and prosthetic groups: 1, 0

Biomass reaction Biomass reaction: 0.000223 10-Formyltetrahydrofolate + 0.513689 L-Alanine + 0.000223 S-Adenosyl-L-methionine + 0.295792 L-Arginine + 0.241055 L-Asparagine + 0.241055 L-Aspartate + 54.1248 ATP + 0.005205 Calcium + 0.005205 Chloride + 0.000576 Coenzyme A + 0.0001 Co2+ + 0.133508 CTP + 0.000709 Copper + 0.09158 L-Cysteine + 0.026166 DATP + 0.027017 DCTP + 0.027017 DGTP + 0.026166 DTTP + 0.000223 Flavin adenine dinucleotide oxidized + 0.006715 Fe2+ + 0.007808 Iron (Fe3+) + 0.26316 L-Glutamine + 0.26316 L-Glutamate + 0.612638 Glycine + 0.215096 GTP + 48.6015 H2O + 0.094738 L-Histidine + 0.290529 L-Isoleucine + 0.195193 Potassium + 0.450531 L-Leucine + 0.343161 L-Lysine + 0.153686 L-Methionine + 0.008675 Magnesium + 0.000223 5,10-Methylenetetrahydrofolate + 0.000691 Manganese + 0.0001 Menaquinol 8 + 0.001831 Nicotinamide adenine dinucleotide + 0.000447 Nicotinamide adenine dinucleotide phosphate + 0.185265 L-Phenylalanine + 0.221055 L-Proline + 0.000223 Pyridoxal 5'-phosphate + 0.000223 Riboflavin C17H20N4O6 + 0.215792 L-Serine + 0.004338 Sulfate + 0.000223 5,6,7,8-Tetrahydrofolate + 0.000223 Thiamine diphosphate + 0.253687 L-Threonine + 0.056843 L-Tryptophan + 0.137896 L-Tyrosine + 0.1 Undecaprenyl-diphospho-N-acetylmuramoyl-(N-acetylglucosamine)-L-ala-D-glu-meso-2,6-diaminopimeloyl-D-ala-D-ala + 0.144104 UTP + 0.423162 L-Valine + 0.000341 Zinc => 53.95 ADP + 53.95 H+ + 53.9457 Phosphate + 0.773903 Diphosphate